One subsystem of Zymomonas mobilis subsp. mobilis ZM4 (ModelSEED/ProjectNotebooks), a genome-scale metabolic model of Zymomonas mobilis subsp. mobilis ZM4 = ATCC 31821: 16 reactions and 20 genes.
The model file names no subsystems; reactions are grouped by the subsystem or pathway that their identifiers have in BiGG, VMH, KEGG or MetaCyc, so a group may be only a fragment of its pathway.

- 2-Oxoglutarate + phosphoserine ⇌ L-Glutamate + 3-Phosphonooxypyruvate in the cytosol. 3-Phosphoserine:2-oxoglutarate aminotransferase (EC 2.6.1.52), encoded by peg_1579.
- NAD + 3-Phosphoglycerate ⇌ H+ + NADH + 3-Phosphonooxypyruvate in the cytosol. 3-Phospho-D-glycerate:NAD+ 2-oxidoreductase (EC 1.1.1.95), encoded by peg_1295 or peg_1580 or peg_653.
- H+ + L-Aspartate + ATP ⇌ 4-Phospho-L-aspartate + ADP in the cytosol. ATP:L-aspartate 4-phosphotransferase (EC 2.7.2.4), encoded by peg_496.
- NADPH + 4-Phospho-L-aspartate → L-Aspartate4-semialdehyde + NADP + Phosphate in the cytosol. L-Aspartate-4-semialdehyde:NADP+ oxidoreductase (phosphorylating) (EC 1.2.1.11), encoded by peg_244.
- NAD + L-Homoserine ⇌ H+ + L-Aspartate4-semialdehyde + NADH in the cytosol. L-Homoserine:NAD+ oxidoreductase (EC 1.1.1.3), encoded by peg_979.
- NADP + L-Homoserine ⇌ H+ + L-Aspartate4-semialdehyde + NADPH in the cytosol. L-Homoserine:NADP+ oxidoreductase (EC 1.1.1.3), encoded by peg_979.
- H2O + phosphoserine → H+ + Phosphate + L-Serine in the cytosol. L-O-Phosphoserine phosphohydrolase (EC 3.1.3.3), encoded by peg_1155 or peg_42.
- L-Serine → Pyruvate + NH3 in the cytosol. L-serine ammonia-lyase (EC 4.2.1.13, 4.3.1.17, 4.3.1.19), encoded by peg_685.
- 5-10-Methylenetetrahydrofolate + H2O + Glycine ⇌ L-Serine + Tetrahydrofolate in the cytosol. 5,10-Methylenetetrahydrofolate:glycine hydroxymethyltransferase (EC 2.1.2.1), encoded by peg_394.
- Indoleglycerol phosphate + L-Serine ⇌ Glyceraldehyde3-phosphate + L-Tryptophan + H2O in the cytosol. L-Serine hydro-lyase (adding indoleglycerol-phosphate) (EC 4.2.1.20), encoded by peg_1080 and peg_1081.
- L-Homoserine + ATP ⇌ O-Phospho-L-homoserine + ADP in the cytosol. ATP:L-homoserine O-phosphotransferase (EC 2.7.1.39), encoded by peg_74 or peg_218.
- O-Phospho-L-homoserine + H2O → H+ + Phosphate + L-Threonine in the cytosol. O-Phospho-L-homoserine phospho-lyase (adding water) (EC 4.2.3.1, 4.2.99.2), encoded by peg_1303.
- L-Threonine → 2-Oxobutyrate + NH3 in the cytosol. L-threonine ammonia-lyase (EC 4.3.1.19), encoded by peg_470.
- L-Threonine ⇌ Acetaldehyde + Glycine in the cytosol. L-Threonine acetaldehyde-lyase (EC 4.1.2.5), encoded by peg_183.
- H+ + Glycine + Succinyl-CoA → CoA + 5-Aminolevulinate + CO2 in the cytosol. Succinyl-CoA:glycine C-succinyl-transferase(decarboxylating) (EC 2.3.1.37), encoded by peg_391.
- Glycerate + ATP ⇌ 3-Phosphoglycerate + ADP in the cytosol. ATP:(R)-glycerate 3-phosphotransferase (EC 2.7.1.31), encoded by peg_555.

Genes: peg_1579, peg_470, peg_244, peg_183, peg_496, peg_685, peg_391, peg_1303, peg_1155, peg_42, peg_394, peg_74, peg_218, peg_979, peg_1080, peg_1081, peg_555, peg_1295, peg_1580, peg_653

Subsystem: Glycine, serine and threonine metabolism